Cardiolipin Biosynthesis CL(8:0/i-12:0/i-12:0/22:0) (PW443904)

Organism: Mus musculus
Category: Metabolic
Propagated by homology from PW380847

Reactions among these elements:
1. Dihydroxyacetone phosphate + NADH => Glycerol 3-phosphate + NAD; catalysed by Glycerol-3-phosphate dehydrogenase [NAD(+)], cytoplasmic (Gpd1)
2. Octanoyl-CoA + Glycerol 3-phosphate => Coenzyme A + LysoPA(8:0/0:0); catalysed by Glycerol-3-phosphate acyltransferase (Gpam)
3. LysoPA(8:0/0:0) + Isododecanoyl-CoA => Coenzyme A + PA(8:0/i-12:0); catalysed by 1-Acyl-sn-glycerol-3-phosphate acyltransferase epsilon

Proteins:
Glycerol-3-phosphate dehydrogenase [NAD(+)], cytoplasmic (Gpd1, P13707); Glycerol-3-phosphate dehydrogenase [NAD(+)], cytoplasmic (Gpd1, Q5DTS5); 1-Acyl-sn-glycerol-3-phosphate acyltransferase epsilon (Agpat5, Q9D1E8); 1-acyl-sn-glycerol-3-phosphate acyltransferase epsilon (Agpat5, Q8CGN6); Phosphatidate cytidylyltransferase 2 (Cds2, Q99L43); Phosphatidate cytidylyltransferase 2 (Cds2, Q6NSU1); CDP-diacylglycerol--glycerol-3-phosphate 3-phosphatidyltransferase, mitochondrial (Pgs1, Q8BHF7); CDP-diacylglycerol--glycerol-3-phosphate 3-phosphatidyltransferase, mitochondrial (Pgs1, Q8R4R7); Phosphatidylglycerophosphatase and protein-tyrosine phosphatase 1 (Ptpmt1, Q66GT5); Phosphatidylglycerophosphatase and protein-tyrosine phosphatase 1 (Ptpmt1, Q9D622); Glycerol-3-phosphate acyltransferase; Cardiolipin synthase

Genes in the diagram:
Gpam, Crls1

Metabolites:
Coenzyme A; Cytidine monophosphate; Cytidine triphosphate; Dihydroxyacetone phosphate; Glycerol 3-phosphate; Hydrogen Ion; Isododecanoyl-CoA; LysoPA(8:0/0:0); NAD; NADH; Octanoyl-CoA; PA(8:0/i-12:0); PG(16:0/16:0); Phosphate; Pyrophosphate; Water

Description:
Cardiolipin (CL) is an important component of the inner mitochondrial membrane where it constitutes about 20% of the total lipid composition. It is essential for the optimal function of numerous enzymes that are involved in mitochondrial energy metabolism (Wikipedia). Cardiolipin biosynthesis occurs mainly in the mitochondria, but there also exists an alternative synthesis route for CDP-diacylglycerol that takes place in the endoplasmic reticulum. This second route may supplement this pathway. All membrane-localized enzymes are coloured dark green in the image. First, dihydroxyacetone phosphate (or glycerone phosphate) from glycolysis is used by the cytosolic enzyme glycerol-3-phosphate dehydrogenase [NAD(+)] to synthesize sn-glycerol 3-phosphate. Second, the mitochondrial outer membrane enzyme glycerol-3-phosphate acyltransferase esterifies an acyl-group to the sn-1 position of sn-glycerol 3-phosphate to form 1-acyl-sn-glycerol 3-phosphate (lysophosphatidic acid or LPA). Third, the enzyme 1-acyl-sn-glycerol-3-phosphate acyltransferase converts LPA into phosphatidic acid (PA or 1,2-diacyl-sn-glycerol 3-phosphate) by esterifying an acyl-group to the sn-2 position of the glycerol backbone. PA is then transferred to the inner mitochondrial membrane to continue cardiolipin synthesis. Fourth, magnesium-dependent phosphatidate cytidylyltransferase catalyzes the conversion of PA into CDP-diacylglycerol. Fifth, CDP-diacylglycerol--glycerol-3-phosphate 3-phosphatidyltransferase synthesizes phosphatidylglycerophosphate (PGP). Sixth, phosphatidylglycerophosphatase and protein-tyrosine phosphatase dephosphorylates PGP to form phosphatidylglycerol (PG). Last, cardiolipin synthase catalyzes the synthesis of cardiolipin by transferring a phosphatidyl group from a second CDP-diacylglycerol to PG. It requires a divalent metal cation cofactor.